One subsystem of AGORA2 Salmonella enterica subsp enterica serovar Enteritidis str SL913, a genome-scale metabolic model of Salmonella enterica subsp enterica serovar Enteritidis str SL913, version 2.01: 38 reactions and 40 genes.

1. R07384
   CMP + 2 H+ + Plasmenylethanolamine <=> 1-Alkenyl-2-acylglycerol + CDP-ethanolamine(1-)  (cytosol)
   Genes: WP_000964141.1 or SEEEL913_RS41650
   MetaNetX MNXR17268

2. Ethanolamine ammonia-lyase, EC 4.3.1.7
   Ethanolamine => Acetaldehyde + Ammonium  (cytosol)
   Genes: (SEEEL913_RS29080 or WP_000769990.1) or (SEEEL913_RS29085 or WP_000372354.1) or (SEEEL913_RS33295 or WP_000423759.1)
   Rhea 15316; KEGG R00749; MetaNetX MNXR97968

3. Ethanolamine phosphorylase, EC 4.99.1.-
   Ethanolamine + phosphate => (2-Aminoethyl)phosphonate + Hydrogen peroxide  (cytosol)
   Genes: SEEEL913_RS41020 or SEEEL913_RS30345
   MetaNetX MNXR15609

4. glucosamine-1-phosphate N-acetyltransferase, EC 2.3.1.157
   Acetyl-CoA + D-Glucosamine 1-phosphate => N-Acetyl-D-glucosamine 1-phosphate + CoA + H+  (cytosol)
   Genes: 925133.3.3193_5_4.peg
   MetaNetX MNXR2417

5. glutamine synthetase (uaaAgld), EC 6.3.1.2
   ATP + Ammonium + Undecaprenyl-diphospho-N-acetylmuramoyl-(N-acetylglucosamine)-L-alanyl-D-glutamyl-L-lysyl-D-alanyl-D-alanine => ADP + H+ + phosphate + Undecaprenyl-diphospho-N-acetylmuramoyl-(N-acetylglucosamine)-L-alanyl-D-glutaminyl-L-lysyl-D-alanyl-D-alanine  (cytosol)
   Genes: SEEEL913_RS27745
   MetaNetX MNXR83019

6. Hexadecanoyl(palmitoyl)-glycerol-3-phosphate O-acyltransferase
   Glycerol 3-phosphate + fa6coa,Iso-C16:0 CoA Isohexadecanoyl-CoA <=> 1-hexadecanoyl-sn-glycerol 3-phosphate + CoA  (cytosol)
   Genes: (WP_001272784.1 or SEEEL913_RS26000) or (SEEEL913_RS43765 and SEEEL913_RS34115)
   MetaNetX MNXR80496

7. phosphoglucosamine mutase, EC 5.4.2.10
   D-Glucosamine 1-phosphate <=> D-Glucosamine 6-phosphate  (cytosol)
   Genes: 925133.3.4112_3.peg
   MetaNetX MNXR4183

8. Stearoyl-glycerol-3-phosphate O-acyltransferase
   Glycerol 3-phosphate + Stearoyl-CoA (n-C18:0CoA) => 1-octadecanoyl-sn-glycerol 3-phosphate + CoA  (cytosol)
   Genes: (SEEEL913_RS26000 or WP_001272784.1) or (SEEEL913_RS43765 and SEEEL913_RS34115)
   MetaNetX MNXR92341

9. Tetradecanoyl-CoA(myristoyl)-glycerol-3-phosphate O-acyltransferase
   Glycerol 3-phosphate + Tetradecanoyl-CoA (n-C14:0CoA) <=> 1-tetradecanoyl-sn-glycerol 3-phosphate + CoA  (cytosol)
   Genes: (SEEEL913_RS26000 or WP_001272784.1) or (SEEEL913_RS43765 and SEEEL913_RS34115)
   MetaNetX MNXR28660

10. dTDP-4-amino-4,6-dideoxy-D-glucose transaminase, EC 2.6.1.59
   dTDP-4-dehydro-6-deoxy-alpha-D-glucose(2-) + L-glutamate => 2-Oxoglutarate + dTDP-4-amino-4,6-dideoxy-D-galactose  (cytosol)
   Genes: SEEEL913_RS24090
   MetaNetX MNXR76035

11. dTDP-4-amino-4,6-dideoxy-D-glucose acetyltransferase, EC 2.3.1.210
   Acetyl-CoA + dTDP-4-amino-4,6-dideoxy-D-galactose => CoA + dTDP-4-acetamido-4,6-dideoxy-D-galactose + H+  (cytosol)
   Genes: SEEEL913_RS24085
   MetaNetX MNXR94268

12. DTDP-4-Dehydrorhamnose 3, 5-Epimerase, EC 5.1.3.13
   dTDP-4-dehydro-6-deoxy-alpha-D-glucose(2-) => dTDP-4-dehydro-6-deoxy-L-mannose(2-)  (cytosol)
   Genes: WP_001523512.1 or SEEEL913_RS40670
   MetaNetX MNXR74752

13. myristoyl-lipoteichoic acid synthesis (n=24), linked, N-acetylglucosamine substituted, EC 2.7.8.-
   Myristoyllipoteichoic acid (n=24), linked, unsubstituted + 24 UDP-N-acetyl-alpha-D-glucosamine(2-) <=> 24 H+ + Myristoyllipoteichoic acid (n=24), linked, N-acetyl-D-glucosamine + 24 UDP  (cytosol)
   Genes: SEEEL913_RS24055
   MetaNetX MNXR67455

14. palmitoyl-lipoteichoic acid synthesis (n=24), linked, N-acetylglucosamine substituted, EC 2.7.8.-
   Palmitoyllipoteichoic acid (n=24), linked, unsubstituted + 24 UDP-N-acetyl-alpha-D-glucosamine(2-) <=> 24 H+ + Palmitoyllipoteichoic acid (n=24), linked, N-acetyl-D-glucosamine + 24 UDP  (cytosol)
   Genes: SEEEL913_RS24055
   MetaNetX MNXR67454

15. stearoyl-lipoteichoic acid synthesis (n=24), linked, N-acetylglucosamine substituted, EC 2.7.8.-
   Stearoyllipoteichoic acid (n=24), linked, unsubstituted + 24 UDP-N-acetyl-alpha-D-glucosamine(2-) <=> 24 H+ + Stearoyllipoteichoic acid (n=24), linked, N-acetyl-D-glucosamine + 24 UDP  (cytosol)
   Genes: SEEEL913_RS24055
   MetaNetX MNXR67456

16. anteisopentadecanoyl-lipoteichoic acid synthesis (n=24), linked, N-acetylglucosamine substituted, EC 2.7.8.-
   Anteisopentadecanoyllipoteichoic acid (n=24), linked, unsubstituted + 24 UDP-N-acetyl-alpha-D-glucosamine(2-) <=> Anteisopentadecanoyllipoteichoic acid (n=24), linked, N-acetyl-D-glucosamine + 24 H+ + 24 UDP  (cytosol)
   Genes: SEEEL913_RS24055
   MetaNetX MNXR67461

17. anteisoheptadecanoyl-lipoteichoic acid synthesis (n=24), linked, N-acetylglucosamine substituted, EC 2.7.8.-
   Anteisoheptadecanoyllipoteichoic acid (n=24), linked, unsubstituted + 24 UDP-N-acetyl-alpha-D-glucosamine(2-) <=> Anteisoheptadecanoyllipoteichoic acid (n=24), linked, N-acetyl-D-glucosamine + 24 H+ + 24 UDP  (cytosol)
   Genes: SEEEL913_RS24055
   MetaNetX MNXR67458

18. isotetradecanoyl-lipoteichoic acid synthesis (n=24), linked, N-acetylglucosamine substituted, EC 2.7.8.-
   Isotetradecanoyllipoteichoic acid (n=24), linked, unsubstituted + 24 UDP-N-acetyl-alpha-D-glucosamine(2-) <=> 24 H+ + Isotetradecanoyllipoteichoic acid (n=24), linked, N-acetyl-D-glucosamine + 24 UDP  (cytosol)
   Genes: SEEEL913_RS24055
   MetaNetX MNXR67459

19. isopentadecanoyl-lipoteichoic acid synthesis (n=24), linked, N-acetylglucosamine substituted, EC 2.7.8.-
   Isopentadecanoyllipoteichoic acid (n=24), linked, unsubstituted + 24 UDP-N-acetyl-alpha-D-glucosamine(2-) <=> 24 H+ + Isopentadecanoyllipoteichoic acid (n=24), linked, N-acetyl-D-glucosamine + 24 UDP  (cytosol)
   Genes: SEEEL913_RS24055
   MetaNetX MNXR67460

20. isohexadecanoyl-lipoteichoic acid synthesis (n=24), linked, N-acetylglucosamine substituted, EC 2.7.8.-
   Isohexadecanoyllipoteichoic acid (n=24), linked, unsubstituted + 24 UDP-N-acetyl-alpha-D-glucosamine(2-) <=> 24 H+ + Isohexadecanoyllipoteichoic acid (n=24), linked, N-acetyl-D-glucosamine + 24 UDP  (cytosol)
   Genes: SEEEL913_RS24055
   MetaNetX MNXR67462

21. isoheptadecanoyl-lipoteichoic acid synthesis (n=24), linked, N-acetylglucosamine substituted, EC 2.7.8.-
   Isoheptadecanoyllipoteichoic acid (n=24), linked, unsubstituted + 24 UDP-N-acetyl-alpha-D-glucosamine(2-) <=> 24 H+ + Isoheptadecanoyllipoteichoic acid (n=24), linked, N-acetyl-D-glucosamine + 24 UDP  (cytosol)
   Genes: SEEEL913_RS24055
   MetaNetX MNXR67457

22. UDP-N-acetylenolpyruvoylglucosamine reductase, EC 1.1.1.158
   H+ + NADPH + UDP-N-acetyl-3-O-(1-carboxyvinyl)-D-glucosamine => NADP+ + UDP-N-acetylmuramate  (cytosol)
   Genes: WP_000149799.1 or SEEEL913_RS43780
   MetaNetX MNXR55988

23. UDP-N-acetylmuramoyl-L-alanine synthetase, EC 6.3.2.8
   L-alanine + ATP + UDP-N-acetylmuramate => ADP + H+ + phosphate + UDP-N-acetylmuramoyl-L-alanine  (cytosol)
   Genes: SEEEL913_RS41630 or (WP_000167219.1 or WP_000919233.1)
   MetaNetX MNXR55986

24. UDP-N-acetylmuramoyl-L-alanyl-D-glutamate synthetase, EC 6.3.2.9
   ATP + D-Glutamate + UDP-N-acetylmuramoyl-L-alanine => ADP + H+ + phosphate + UDP-N-acetylmuramoyl-L-alanyl-D-glutamate  (cytosol)
   Genes: SEEEL913_RS41645
   MetaNetX MNXR5205

25. UDP-N-acetylmuramoyl-L-alanyl-D-glutamate:L-lysine ligase
   ATP + L-lysine + UDP-N-acetylmuramoyl-L-alanyl-D-glutamate <=> ADP + H+ + phosphate + UDP-N-acetylmuramoyl-L-alanyl-alpha-D-glutamyl-L-lysine  (cytosol)
   Genes: WP_001574944.1 or SEEEL913_RS34835

26. UDP-N-acetylmuramoyl-L-alanyl-D-glutamyl-meso-2,6-diaminopimelate synthetase, EC 6.3.2.13
   meso-2,6-Diaminoheptanedioate + ATP + UDP-N-acetylmuramoyl-L-alanyl-D-glutamate => ADP + H+ + phosphate + UDP-N-acetylmuramoyl-L-alanyl-D-gamma-glutamyl-meso-2,6-diaminopimelate  (cytosol)
   Genes: SEEEL913_RS41660
   MetaNetX MNXR5186

27. UDP-N-acetylmuramoyl-L-alanyl-D-glutamyl-meso-2,6-diaminopimeloyl-D-alanyl-D-alanine synthetase, EC 6.3.2.15
   D-Alanyl-D-alanine + ATP + UDP-N-acetylmuramoyl-L-alanyl-D-gamma-glutamyl-meso-2,6-diaminopimelate => ADP + H+ + phosphate + UDP-N-acetylmuramoyl-L-alanyl-D-glutamyl-meso-2,6-diaminopimeloyl-D-alanyl-D-alanine  (cytosol)
   MetaNetX MNXR5251

28. phospho-N-acetylmuramoyl-pentapeptide-transferase (meso-2,6-diaminopimelate), EC 2.7.8.13
   Undecaprenyl phosphate + UDP-N-acetylmuramoyl-L-alanyl-D-glutamyl-meso-2,6-diaminopimeloyl-D-alanyl-D-alanine => Undecaprenyl-diphospho-N-acetylmuramoyl-L-alanyl-D-glutamyl-meso-2,6-diaminopimeloyl-D-alanyl-D-alanine + UMP  (cytosol)
   Genes: WP_000964141.1 or SEEEL913_RS41650
   MetaNetX MNXR4101

29. UDP-N-acetylglucosamine-N-acetylmuramyl-(pentapeptide)pyrophosphoryl-undecaprenol N-acetylglucosamine transferase, EC 2.4.1.227
   UDP-N-acetyl-alpha-D-glucosamine(2-) + Undecaprenyl-diphospho-N-acetylmuramoyl-L-alanyl-D-glutamyl-meso-2,6-diaminopimeloyl-D-alanyl-D-alanine => H+ + Undecaprenyl-diphospho-N-acetylmuramoyl-(N-acetylglucosamine)-L-ala-D-glu-meso-2,6-diaminopimeloyl-D-ala-D-ala + UDP  (cytosol)
   Genes: WP_000016615.1 or SEEEL913_RS41635
   MetaNetX MNXR55985

30. glutamine synthetase (uaagmda), EC 6.3.1.2
   ATP + Ammonium + Undecaprenyl-diphospho-N-acetylmuramoyl-(N-acetylglucosamine)-L-ala-D-glu-meso-2,6-diaminopimeloyl-D-ala-D-ala => ADP + H+ + phosphate + Undecaprenyl-diphospho-N-acetylmuramoyl-(N-acetylglucosamine)-L-alanyl-D-glutaminyl-meso-2,6-diaminopimeloyl-D-alanyl-D-alanine  (cytosol)
   Genes: SEEEL913_RS27745
   MetaNetX MNXR83021

31. Peptidoglycan subunit synthesis
   Peptidoglycan polymer (n-1 subunits) + H+ + Undecaprenyl-diphospho-N-acetylmuramoyl-(N-acetylglucosamine)-L-ala-D-glu-meso-2,6-diaminopimeloyl-D-ala-D-ala => Peptidoglycan polymer (n subunits) + CO2 + Undecaprenyl diphosphate  (cytosol)
   Genes: SEEEL913_RS30270 or SEEEL913_RS26530
   MetaNetX MNXR67415

32. undecaprenyl-diphosphatase, EC 3.6.1.27
   H2O + Undecaprenyl diphosphate => H+ + phosphate + Undecaprenyl phosphate  (cytosol)
   Genes: SEEEL913_RS34125 or WP_001281933.1 or WP_001520197.1
   MetaNetX MNXR55989

33. UDP-N-acetylglucosamine:undecaprenylphosphate N-acetylglucosamine -1-phosphate transferase, EC 2.7.8.33
   UDP-N-acetyl-alpha-D-glucosamine(2-) + Undecaprenyl phosphate => UMP + Undecaprenyl diphospho N-acetyl-glucosamine  (cytosol)
   Genes: SEEEL913_RS24055
   MetaNetX MNXR81467

34. phospho-N-acetylmuramoyl-pentapeptide-transferase (gamma-glutamate), EC 2.7.8.13
   UDP-N-acetylmuramoyl-L-alanyl-gamma-D-glutamyl-L-lysyl-D-alanyl-D-alanine + Undecaprenyl phosphate => Undecaprenyl-diphospho-N-acetylmuramoyl-L-alanyl-gamma-D-glutamyl-L-lysyl-D-alanyl-D-alanine + UMP  (cytosol)
   Genes: SEEEL913_RS41650 or WP_000964141.1
   MetaNetX MNXR55822

35. UDP-N-acetylglucosamine-N-acetylmuramyl-(pentapeptide)pyrophosphoryl-undecaprenol N-acetylglucosamine transferase, EC 2.4.1.227
   Undecaprenyl-diphospho-N-acetylmuramoyl-L-alanyl-gamma-D-glutamyl-L-lysyl-D-alanyl-D-alanine + UDP-N-acetyl-alpha-D-glucosamine(2-) => H+ + Undecaprenyl-diphospho-N-acetylmuramoyl-(N-acetylglucosamine)-L-alanyl-gamma-D-glutamyl-L-lysyl-D-alanyl-D-alanine + UDP  (cytosol)
   Genes: WP_000016615.1 or SEEEL913_RS41635
   MetaNetX MNXR55984

36. glutamine synthetase (uaaGgla), EC 6.3.1.2
   ATP + Ammonium + Undecaprenyl-diphospho-N-acetylmuramoyl-(N-acetylglucosamine)-L-alanyl-gamma-D-glutamyl-L-lysyl-D-alanyl-D-alanine => ADP + H+ + phosphate + Undecaprenyl-diphospho-N-acetylmuramoyl-(N-acetylglucosamine)-L-alanyl-D-isoglutaminyl-L-lysyl-D-alanyl-D-alanine  (cytosol)
   Genes: SEEEL913_RS27745
   MetaNetX MNXR83020

37. Undecaprenyl diphosphate synthase, EC 2.5.1.31
   Farnesyl diphosphate + 8 Isopentenyl diphosphate => 8 Diphosphate + Undecaprenyl diphosphate  (cytosol)
   Genes: SEEEL913_RS26690
   MetaNetX MNXR55990

38. URFGTT, EC 2.1.1.-
   2-Octaprenyl-6-methoxy-1,4-benzoquinone + S-Adenosyl-L-methionine => 2-Octaprenyl-3-methyl-6-methoxy-1,4-benzoquinone + S-Adenosyl-L-homocysteine + H+  (cytosol)
   Genes: 925133.3.67_13.peg
   MetaNetX MNXR56039

Genes: SEEEL913_RS24055, WP_001574944.1, SEEEL913_RS34835, WP_000964141.1, SEEEL913_RS41650, SEEEL913_RS29080, WP_000769990.1, SEEEL913_RS29085, WP_000372354.1, SEEEL913_RS33295, WP_000423759.1, SEEEL913_RS41020, SEEEL913_RS30345, 925133.3.3193_5_4.peg, SEEEL913_RS27745, WP_001272784.1, SEEEL913_RS26000, SEEEL913_RS43765, SEEEL913_RS34115, SEEEL913_RS30270, SEEEL913_RS26530, 925133.3.4112_3.peg, SEEEL913_RS24085, SEEEL913_RS24090, WP_001523512.1, SEEEL913_RS40670, SEEEL913_RS41660, WP_000016615.1, SEEEL913_RS41635, SEEEL913_RS41645, SEEEL913_RS41630, WP_000167219.1, WP_000919233.1, WP_000149799.1, SEEEL913_RS43780, SEEEL913_RS34125, WP_001281933.1, WP_001520197.1, SEEEL913_RS26690, 925133.3.67_13.peg

Subsystem: Cell wall biosynthesis